Transport in Limosilactobacillus reuteri
Subsystem of Lreu_mlc3 (Lactobacillus_reuteri_MM41A_GEM), a genome-scale metabolic model of Limosilactobacillus reuteri. It holds 113 reactions and 208 genes.
The model file names no subsystems; reactions are grouped by the subsystem or pathway that their identifiers have in BiGG, VMH, KEGG or MetaCyc, so a group may be only a fragment of its pathway.

1. 2 hydroxy 3 methylbutanoate transport
   2 hydroxy 3 methyl butanoate [cytosol] + H+ [cytosol] → 2 hydroxy 3 methyl butanoate [extracellular space] + H+ [extracellular space]

2. 2 hydroxy 3 methylpentanoate transport
   2 hydroxy 3 methyl pentanoate [cytosol] + H+ [cytosol] → 2 hydroxy 3 methyl pentanoate [extracellular space] + H+ [extracellular space]

3. L 2 hydroxycaproate transport
   L 2 hydroxyisocaproate [cytosol] + H+ [cytosol] ⇌ L 2 hydroxyisocaproate [extracellular space] + H+ [extracellular space]

4. 3 methylbutanal transport
   3 methylbutanal [cytosol] ⇌ 3 methylbutanal [extracellular space]

5. 3 methylbutanoic acid transport H symport
   3 methylbutanoic acid [cytosol] + H+ [cytosol] ⇌ 3 methylbutanoic acid [extracellular space] + H+ [extracellular space]

6. N acetylgalactosamine PTS
   N Acetyl D galactosamine [extracellular space] + Phosphoenolpyruvate [cytosol] → N Acetyl D galactosamine 6 phosphate C8H16NO9P [cytosol] + Pyruvate [cytosol]
   Genes: (lp_2647_missing and lp_2648_missing and lp_2649_missing and lp_2650_missing) and ECM_RS0101815 and ECM_RS0101355

7. N-Acetyl-D-glucosamine transport via PEP:Pyr PTS
   N-Acetyl-D-glucosamine [extracellular space] + Phosphoenolpyruvate [cytosol] → N-Acetyl-D-glucosamine 6-phosphate [cytosol] + Pyruvate [cytosol]
   Genes: (lp_2531_missing and ECM_RS0101815 and ECM_RS0101355) or (lp_2969_missing and ECM_RS0101815 and ECM_RS0101355)

8. R acetoin diffusion
   R Acetoin [extracellular space] ⇌ R Acetoin [cytosol]

9. 2 Aminoethyl phosphonate AEP transport via ABC system
   2 Aminoethyl phosphonate [extracellular space] + ATP [cytosol] + H2O [cytosol] → 2 Aminoethyl phosphonate [cytosol] + ADP [cytosol] + H+ [cytosol] + Phosphate [cytosol]
   Genes: (LLMG_RS01620_missing and LLMG_RS01625_missing and LLMG_RS01635_missing) or (LLMG_RS01620_missing and LLMG_RS01625_missing and LLMG_RS01630_missing)

10. apolipoprotein N acyl transferase
   Acetyl-CoA [cytosol] + H2O [cytosol] + 2,3,4,5-Tetrahydrodipicolinate [cytosol] ⇌ N Acetyl L 2 amino 6 oxopimelate [default] + CoA [cytosol]
   Genes: ECM_RS0109535

11. L-arabinose transport via proton symport
   L-Arabinose [default] + H+ [extracellular space] ⇌ L-Arabinose [cytosol] + H+ [cytosol]
   Genes: ECM_RS0109380

12. L asparagine reversible transport via proton symport
   L-Asparagine [extracellular space] + H+ [extracellular space] → L-Asparagine [cytosol] + H+ [cytosol]

13. L aspartate reversible transport via proton symport
   L-Aspartate [extracellular space] + H+ [extracellular space] → L-Aspartate [cytosol] + H+ [cytosol]

14. ATP synthase three protons for one ATP
   ADP [cytosol] + 3 H+ [extracellular space] + Phosphate [cytosol] ⇌ ATP [cytosol] + H2O [cytosol] + 2 H+ [cytosol]
   Genes: ((ECM_RS0101375 and LLMG_RS09750_missing and ECM_RS0101400 and LLMG_RS09730_missing and ECM_RS0101405 and ECM_RS0101395 and LLMG_RS09755_missing and LLMG_RS09765_missing) or (lp_2363_missing and ECM_RS0101405 and ECM_RS0101400 and ECM_RS0101395 and ECM_RS0101390 and lp_2368_missing and lp_2369_missing and ECM_RS0101375)) or (ECM_RS0101410 or ECM_RS0101395 or ECM_RS0101390 or ECM_RS0101385 or LAR_RS02470_missing or ECM_RS0101375 or ECM_RS0101400 or ECM_RS0101405)

15. R R  butanediol transport
   (R,R)-2,3-Butanediol [cytosol] ⇌ R R 2 3 Butanediol [extracellular space]

16. Benzaldehyde transport
   Benzaldehyde [cytosol] ⇌ Benzaldehyde [extracellular space]

17. Methanethiol diffusion
   Methanethiol [extracellular space] ⇌ Methanethiol [cytosol]

18. Choline transport via ABC system
   ATP [cytosol] + Choline [extracellular space] + H2O [cytosol] → ADP [cytosol] + Choline [cytosol] + H+ [cytosol] + Phosphate [cytosol]
   Genes: ((lp_0367_missing and lp_0368_missing) or (ECM_RS0107200 and ECM_RS0107195 and lp_1609_missing and lp_1610_missing)) or (ECM_RS0107205 or ECM_RS0107200 or ECM_RS0107195)

19. choline transport in/out via proton symport
   Choline [extracellular space] + H+ [extracellular space] ⇌ Choline [cytosol] + H+ [cytosol]
   Genes: ECM_RS0107190

20. Citrate transport out via proton antiport
   Citrate [cytosol] + H+ [extracellular space] → Citrate [extracellular space] + H+ [cytosol] Closed in the default model.

21. p coumaric acid decarboxylase
   4_Coumarate [default] + H+ [cytosol] → 4 vinyl p coumaric acid [default] + CO2 [cytosol]
   Genes: ECM_RS0101700

22. cobalt transport in/out via permease (no H+)
   Co2+ [cytosol] ⇌ Co2+ [extracellular space]
   Genes: ECM_RS0104930

23. D-cysteine transport via ABC system
   ATP [cytosol] + D-Cysteine [extracellular space] + H2O [cytosol] → ADP [cytosol] + D-Cysteine [cytosol] + H+ [cytosol] + Phosphate [cytosol]
   Genes: ECM_RS0106780 and ECM_RS0106775 and ECM_RS0106785

24. L-cysteine transport via ABC system, EC 3.6.3.21
   ATP [cytosol] + L-Cysteine [extracellular space] + H2O [cytosol] → ADP [cytosol] + L-Cysteine [cytosol] + H+ [cytosol] + Phosphate [cytosol]
   Genes: ECM_RS0106780 and ECM_RS0106775 and ECM_RS0106785

25. MoaDcysteine sulfur transferase
   MPT synthase small subunit MoaD [default] + ATP [cytosol] + L-Cysteine [cytosol] + H2O [cytosol] → MPT synthase sulfurylated small subunit MoaD SH [default] + AMP [cytosol] + Diphosphate [cytosol] + L-Serine [cytosol]
   Genes: ((lp_1479_missing and ECM_RS0100845 and (ECM_RS0108030 and ECM_RS0108035)) or ((ECM_RS0109580 and ECM_RS0109585) and lp_1479_missing and ECM_RS0100845)) or (ECM_RS0108035 or ECM_RS0109585 or ECM_RS0103700 or ECM_RS0108030)

26. L serine reversible transport via proton symport
   H+ [extracellular space] + L-Serine [extracellular space] ⇌ H+ [cytosol] + L-Serine [cytosol]

27. L-serine transport out via proton antiport
   H+ [extracellular space] + L-Serine [cytosol] → H+ [cytosol] + L-Serine [extracellular space]
   Genes: ECM_RS0109940 or ECM_RS0109820 or ECM_RS0109945

28. D-alanine transport via proton symport
   D-Alanine [extracellular space] + H+ [extracellular space] ⇌ D-Alanine [cytosol] + H+ [cytosol]
   Genes: ECM_RS0103830 or LLMG_RS01930_missing

29. D alanine D lactate ligase reversible
   D-Alanine [cytosol] + ATP [cytosol] + D-Lactate [cytosol] ⇌ ADP [cytosol] + D Alanyl D lactate [default] + Phosphate [cytosol]
   Genes: ECM_RS0101445

30. D Alanine ribitol teichoic acid ligase
   teichoic acid containing ribitol P [default] + 25 D-Alanine [cytosol] + 25 ATP [cytosol] → ribitol teichoic acid n25 with D Ala substitutions [default] + 25 ADP [cytosol] + 25 Phosphate [cytosol]
   Genes: (ECM_RS0107525 and ECM_RS0107520 and lp_2017_missing and ECM_RS0107510) or (ECM_RS0107525 and ECM_RS0107520 and lp_1406_missing and ECM_RS0107510)

31. Dihydroxyacetone transport via facilitated diffusion
   Dihydroxyacetone [default] ⇌ Dihydroxyacetone [cytosol]
   Genes: ECM_RS0105315

32. Diacetyl diffusion
   Diacetyl [cytosol] ⇌ Diacetyl [extracellular space]

33. deoxyribose transport in via proton symporter
   Deoxyribose [default] + H+ [extracellular space] → Deoxyribose [cytosol] + H+ [cytosol]
   Genes: ECM_RS0108855

34. D-serine transport via proton symport
   H+ [extracellular space] + D-Serine [extracellular space] ⇌ H+ [cytosol] + D-Serine [cytosol]
   Genes: ECM_RS0103830 or LLMG_RS01930_missing

35. Iron (II) transport via ABC system
   ATP [cytosol] + Fe2+ [extracellular space] + H2O [cytosol] → ADP [cytosol] + Fe2+ [cytosol] + H+ [cytosol] + Phosphate [cytosol]
   Genes: ECM_RS0103680

36. Iron (III) transport via ABC system, EC 3.6.3.30
   ATP [cytosol] + Iron (Fe3+) [extracellular space] + H2O [cytosol] → ADP [cytosol] + Iron (Fe3+) [cytosol] + H+ [cytosol] + Phosphate [cytosol]
   Genes: LLMG_RS01795_missing and LLMG_RS01785_missing and LLMG_RS01790_missing and LLMG_RS01800_missing

37. Folate transport via proton simport
   Folate [extracellular space] + H+ [extracellular space] ⇌ Folate [cytosol] + H+ [cytosol]

38. Formate transport in via proton symport
   Formate [extracellular space] + H+ [extracellular space] ⇌ Formate [cytosol] + H+ [cytosol]

39. D-fructose transport via PEP:Pyr PTS
   D-Fructose [extracellular space] + Phosphoenolpyruvate [cytosol] → D-Fructose 1-phosphate [cytosol] + Pyruvate [cytosol]
   Genes: ((ECM_RS0101815 and LLMG_RS07900_missing and ECM_RS0101355) or (ECM_RS0101815 and (LLMG_RS03765_missing or LLMG_RS03760_missing or LLMG_RS03755_missing) and ECM_RS0101355)) or (lp_2097_missing and ECM_RS0101815 and ECM_RS0101355)

40. Galactitol transport via PEP:Pyr PTS
   Galactitol [extracellular space] + Phosphoenolpyruvate [cytosol] → Galactitol 1-phosphate [cytosol] + Pyruvate [cytosol]
   Genes: ((lp_3599_missing and lp_3600_missing and lp_3601_missing) or (ECM_RS0105705 and lp_3547_missing and lp_3548_missing)) and ECM_RS0101815 and ECM_RS0101355

41. D galactose transport in via proton symport
   D-Galactose [extracellular space] + H+ [extracellular space] → D-Galactose [cytosol] + H+ [cytosol]
   Genes: ECM_RS0108740 or ECM_RS0105235

42. D gluconate transport via proton symport
   D Gluconate [extracellular space] + H+ [extracellular space] ⇌ D Gluconate [cytosol] + H+ [cytosol]
   Genes: ECM_RS0109235 or LAR_RS03390_missing

43. D-glucose transport via PEP:Pyr PTS
   D-Glucose [extracellular space] + Phosphoenolpyruvate [cytosol] → D-Glucose 6-phosphate [cytosol] + Pyruvate [cytosol]
   Genes: (ECM_RS0101815 and (LLMG_RS03765_missing or LLMG_RS03760_missing or LLMG_RS03755_missing) and ECM_RS0101355) or ((lp_2531_missing and ECM_RS0101815 and ECM_RS0101355) or ((lp_3520_missing and lp_3522_missing) and ECM_RS0101815 and ECM_RS0101355))

44. D-glucose transport in via proton symport
   D-Glucose [extracellular space] + H+ [extracellular space] → D-Glucose [cytosol] + H+ [cytosol]
   Genes: ECM_RS0108855 or LAR_RS00165_missing or ECM_RS0108795

45. L-glutamine transport via ABC system, EC 3.6.3.21
   ATP [cytosol] + L-Glutamine [extracellular space] + H2O [cytosol] → ADP [cytosol] + L-Glutamine [cytosol] + H+ [cytosol] + Phosphate [cytosol]
   Genes: (ECM_RS0102210 and ECM_RS0102215) or (ECM_RS0107960 and ECM_RS0107965 and ECM_RS0107970) or (ECM_RS0103225 and lp_2111_missing) or (ECM_RS0109905 and ECM_RS0109900 and ECM_RS0109895 and ECM_RS0109890)

46. Glucose lipoteichoic acid ligase
   0.01 Lipoteichoic acid n16 Lactis specific [cytosol] + 25 UDPglucose [cytosol] → 0.01 Lipoteichoic acid n25 with glucose residues LRE specific [default] + 25 H+ [cytosol] + 25 UDP [cytosol]
   Genes: lp_2498_missing or ECM_RS0108625 or lp_2844_missing or ECM_RS0108620 or lp_1311_missing or lp_1299_missing

47. L-glutamate transport via ABC system, EC 3.6.3.21
   ATP [cytosol] + L-Glutamate [extracellular space] + H2O [cytosol] → ADP [cytosol] + L-Glutamate [cytosol] + H+ [cytosol] + Phosphate [cytosol]
   Genes: LLMG_RS09920_missing and LLMG_RS09915_missing

48. L glutamate transport in via proton symport
   L-Glutamate [extracellular space] + H+ [extracellular space] → L-Glutamate [cytosol] + H+ [cytosol]
   Genes: ECM_RS0105220

49. Glycine betaine transport via ABC system
   ATP [cytosol] + Glycine betaine [extracellular space] + H2O [cytosol] → ADP [cytosol] + Glycine betaine [cytosol] + H+ [cytosol] + Phosphate [cytosol]
   Genes: (((ECM_RS0107195 and ECM_RS0107200) or (LLMG_RS05325_missing and LLMG_RS05330_missing)) or ((lp_0367_missing and lp_0368_missing) or (ECM_RS0107200 and ECM_RS0107195 and lp_1609_missing and lp_1610_missing))) or (ECM_RS0107205 or ECM_RS0107200 or ECM_RS0107195)

50. betaine (glycine betaine) transport in/out via proton symport
   Glycine betaine [extracellular space] + H+ [extracellular space] ⇌ Glycine betaine [cytosol] + H+ [cytosol]
   Genes: ECM_RS0107190

51. Glycerol-3-phosphate : phosphate antiporter
   Glycerol 3-phosphate [extracellular space] + Phosphate [cytosol] → Glycerol 3-phosphate [cytosol] + Phosphate [extracellular space]
   Genes: ECM_RS0106285

52. Glucose ribitol teichoic acid ligase
   teichoic acid containing ribitol P [default] + 25 UDPglucose [cytosol] → ribitol teichoic acid n25 with glucose substitutions [default] + 25 H+ [cytosol] + 25 UDP [cytosol]
   Genes: lp_1372_missing or ECM_RS0109080 or lp_2989_missing

53. H2s transport (diffusion)
   Hydrogen sulfide [cytosol] ⇌ Hydrogen sulfide [extracellular space]

54. L-histidine transport via ABC system, EC 3.6.3.21
   ATP [cytosol] + H2O [cytosol] + L-Histidine [extracellular space] → ADP [cytosol] + H+ [cytosol] + L-Histidine [cytosol] + Phosphate [cytosol]
   Genes: ECM_RS0107970 or ECM_RS0107965 or ECM_RS0106220

55. L histidine reversible transport via proton symport
   H+ [extracellular space] + L-Histidine [extracellular space] → H+ [cytosol] + L-Histidine [cytosol]

56. Hydroxymethylpyrimidine ABC transporter
   4-Amino-5-hydroxymethyl-2-methylpyrimidine [extracellular space] + ATP [cytosol] + H2O [cytosol] → 4-Amino-5-hydroxymethyl-2-methylpyrimidine [cytosol] + ADP [cytosol] + H+ [cytosol] + Phosphate [cytosol]
   Genes: ECM_RS0105760 and ECM_RS0105755

57. L isoleucine reversible transport via proton symport
   H+ [extracellular space] + L-Isoleucine [extracellular space] ⇌ H+ [cytosol] + L-Isoleucine [cytosol]
   Genes: (ECM_RS0102315 or lp_0399_missing or lp_2213_missing or ECM_RS0105025) or (ECM_RS0105655 or (ECM_RS0105025 or ECM_RS0102320 or ECM_RS0102315))

58. Inosine transport in via proton symport
   H+ [extracellular space] + Inosine [extracellular space] ⇌ H+ [cytosol] + Inosine [cytosol]

59. potassium transport via ABC system, EC 3.6.3.10, 3.6.3.12
   ATP [cytosol] + H2O [cytosol] + K+ [extracellular space] → ADP [cytosol] + H+ [cytosol] + K+ [cytosol] + Phosphate [cytosol]
   Genes: ECM_RS0108155 or ECM_RS0108150

60. L-leucine transport in via proton symport
   H+ [extracellular space] + L-Leucine [extracellular space] → H+ [cytosol] + L-Leucine [cytosol]
   Genes: ECM_RS0105655

61. L leucine reversible transport via proton symport
   H+ [extracellular space] + L-Leucine [extracellular space] ⇌ H+ [cytosol] + L-Leucine [cytosol]
   Genes: (ECM_RS0102315 or lp_0399_missing or lp_2213_missing or ECM_RS0105025) or (ECM_RS0105025 or ECM_RS0102320 or ECM_RS0102315)

62. lysylphosphatidyl glycerol synthetase
   L-Lysine-tRNA (Lys) [cytosol] + 0.01 Phospatidylglycerol Lactis specific [cytosol] → 0.01 1 lysyl phosphatidyl glycerol LRE specific [default] + TRNA(Lys) [cytosol]
   Genes: ECM_RS0109845

63. Maltose transport via ABC system, EC 3.6.3.19
   ATP [cytosol] + H2O [cytosol] + Maltose [default] → ADP [cytosol] + H+ [cytosol] + Maltose [cytosol] + Phosphate [cytosol]
   Genes: LLMG_RS03815_missing and LLMG_RS03810_missing and LLMG_RS03820_missing

64. L malate reversible transport via proton symport
   H+ [extracellular space] + L-Malate [extracellular space] → H+ [cytosol] + L-Malate [cytosol]
   Genes: LLMG_RS08245_missing

65. D-mannose transport via PEP:Pyr PTS
   D-Mannose [extracellular space] + Phosphoenolpyruvate [cytosol] → D-Mannose 6-phosphate [cytosol] + Pyruvate [cytosol]
   Genes: (ECM_RS0101815 and (LLMG_RS03765_missing or LLMG_RS03760_missing or LLMG_RS03755_missing) and ECM_RS0101355) or (((lp_0576_missing and lp_0577_missing and lp_0586_missing and lp_0587_missing) or (lp_0575_missing and lp_0576_missing and lp_0577_missing)) and ECM_RS0101815 and ECM_RS0101355)

66. D-methionine transport via ABC system
   ATP [cytosol] + H2O [cytosol] + D-Methionine [extracellular space] → ADP [cytosol] + H+ [cytosol] + D-Methionine [cytosol] + Phosphate [cytosol]
   Genes: (ECM_RS0107230 and ECM_RS0107225 and ECM_RS0107235) or (ECM_RS0107230 and ECM_RS0107225 and LLMG_RS01740_missing) or (ECM_RS0107230 and ECM_RS0107225 and LLMG_RS01730_missing) or (ECM_RS0107230 and ECM_RS0107225 and LLMG_RS01750_missing)

67. L-methionine transport via ABC system
   ATP [cytosol] + H2O [cytosol] + L-Methionine [extracellular space] → ADP [cytosol] + H+ [cytosol] + L-Methionine [cytosol] + Phosphate [cytosol]
   Genes: (ECM_RS0107230 and ECM_RS0107225 and LLMG_RS01730_missing) or (ECM_RS0107230 and ECM_RS0107225 and LLMG_RS01740_missing) or (ECM_RS0107230 and ECM_RS0107225 and ECM_RS0107235) or (ECM_RS0107230 and ECM_RS0107225 and LLMG_RS01750_missing)

68. Molybdopterin guanine dinucleotide synthase
   GTP [cytosol] + H+ [cytosol] + Molybdenum cofactor [cytosol] → moldybdopterin guanine dinucleotide [default] + H2O [cytosol] + Diphosphate [cytosol]
   Genes: ECM_RS0100825 and ECM_RS0100830

69. magnesium transport in/out via permease (no H+)
   Mg [cytosol] ⇌ Mg [extracellular space]
   Genes: ECM_RS0104930

70. Mannitol efflux via ABC system
   ATP [cytosol] + H2O [cytosol] + D-Mannitol [cytosol] → ADP [cytosol] + H+ [cytosol] + D-Mannitol [extracellular space] + Phosphate [cytosol]
   Genes: ECM_RS0104760 and ECM_RS0104755

71. Mannitol transport via PEP:Pyr PTS
   D-Mannitol [extracellular space] + Phosphoenolpyruvate [cytosol] → D-Mannitol 1-phosphate [cytosol] + Pyruvate [cytosol]
   Genes: (ECM_RS0101815 and LLMG_RS00140_missing and LLMG_RS00150_missing and ECM_RS0101355) or (((lp_0230_missing and lp_0232_missing) and ECM_RS0101815 and ECM_RS0101355) or (ECM_RS0101815 and ECM_RS0101355))

72. manganese transport via ABC system, EC 3.6.3.35
   ATP [cytosol] + H2O [cytosol] + Mn2+ [extracellular space] → ADP [cytosol] + H+ [cytosol] + Mn2+ [cytosol] + Phosphate [cytosol]
   Genes: ECM_RS0107380 and ECM_RS0107370 and ECM_RS0107375

73. manganese transport in/out via proton symport
   H+ [extracellular space] + Mn2+ [extracellular space] ⇌ H+ [cytosol] + Mn2+ [cytosol]
   Genes: ECM_RS0108140 or ECM_RS0104735

74. sodium transport in/out via proton antiport (one H+)
   H+ [extracellular space] + Sodium [cytosol] ⇌ H+ [cytosol] + Sodium [extracellular space]
   Genes: ECM_RS0105740 or ECM_RS0107285

75. ammonia transport via diffusion
   Ammonia [default] ⇌ Ammonia [cytosol]
   Genes: ECM_RS0102835

76. phospho N acetylmuramoyl pentapeptide transferase meso 2 6 diaminopimelate
   Undecaprenyl phosphate [cytosol] + UDP N acetylmuramoyl L alanyl D glutamyl meso 2 6 diaminopimeloyl D alanyl D lactate [default] → Undecaprenyl diphospho N acetylmuramoyl L alanyl D glutamyl meso 2 6 diaminopimeloyl D alanyl D lactate [default] + UMP [cytosol]
   Genes: ECM_RS0109660

77. UDP N acetylglucosamine N acetylmuramyl pentapeptide pyrophosphoryl undecaprenol N acetylglucosamine transferase
   UDP-N-acetyl-D-glucosamine [cytosol] + Undecaprenyl diphospho N acetylmuramoyl L alanyl D glutamyl meso 2 6 diaminopimeloyl D alanyl D lactate [default] → H+ [cytosol] + Undecaprenyl diphospho N acetylmuramoyl N acetylglucosamine L alanyl D glutamyl meso 2 6 diaminopimeloyl D alanyl D lactate [default] + UDP [cytosol]
   Genes: ECM_RS0109650

78. peptidoglycan glycosyltransferase
   Undecaprenyl diphospho N acetylmuramoyl N acetylglucosamine L alanyl D glutamyl meso 2 6 diaminopimeloyl D alanyl D lactate [default] → peptidoglycan with D lac as C terminal residue to form pentadepsipeptide [default] + Undecaprenyl diphosphate [cytosol]
   Genes: (ECM_RS0108915 and ECM_RS0101660 and ECM_RS0109665) or (ECM_RS0108915 and ECM_RS0101660 and ECM_RS0108490)

79. Phenylethylalcohol transport
   Phenylethyl alcohol [cytosol] ⇌ Phenylethyl alcohol [extracellular space]

80. L phenylalanine reversible transport via proton symport
   H+ [extracellular space] + L-Phenylalanine [extracellular space] ⇌ H+ [cytosol] + L-Phenylalanine [cytosol]

81. Phosphate transport via ABC system, EC 3.6.3.27
   ATP [cytosol] + H2O [cytosol] + Phosphate [extracellular space] → ADP [cytosol] + H+ [cytosol] + 2 Phosphate [cytosol]
   Genes: (ECM_RS0101765 and ECM_RS0101775 and LLMG_RS09490_missing and ECM_RS0101780 and ECM_RS0101770 and LLMG_RS09515_missing) or (lp_0733_missing and ECM_RS0101765 and ECM_RS0101770 and ECM_RS0101775 and ECM_RS0101780 and lp_0750_missing and ECM_RS0101785)

82. Diphosphate transport in via ABC system
   ATP [cytosol] + H2O [cytosol] + Diphosphate [extracellular space] → ADP [cytosol] + H+ [cytosol] + Phosphate [cytosol] + Diphosphate [cytosol]
   Genes: ECM_RS0101765 and ECM_RS0101775 and LLMG_RS09490_missing and ECM_RS0101780 and ECM_RS0101770 and LLMG_RS09515_missing

83. 1 3 propanediol dehydrogenase
   Propane 1 3 diol [default] + NAD+ [cytosol] ⇌ 3_Hydroxypropanal [default] + H+ [cytosol] + NADH [cytosol]
   Genes: ECM_RS0104295

84. aldehyde dehydrogenase
   3_Hydroxypropanal [default] + CoA [cytosol] + NAD+ [cytosol] → 3-Hydroxypropionyl-CoA [cytosol] + H+ [cytosol] + NADH [cytosol]
   Genes: ECM_RS0106970 or ECM_RS0105400

85. Putrescine transport via ABC system, EC 3.6.3.31
   ATP [cytosol] + H2O [cytosol] + Putrescine [extracellular space] → ADP [cytosol] + H+ [cytosol] + Phosphate [cytosol] + Putrescine [cytosol]
   Genes: ECM_RS0102510 and ECM_RS0102500 and ECM_RS0102505 and ECM_RS0102515

86. precursor Z synthase
   GTP [cytosol] → Precursor Z in molybdenum cofactor biosynthesis [default] + Diphosphate [cytosol]
   Genes: ECM_RS0109130 and ECM_RS0109120 and ECM_RS0100840

87. L ribulokinase ribitol
   ATP [cytosol] + D-ribitol [default] → ADP [cytosol] + H+ [cytosol] + D Ribitol 5 phosphate [default]
   Genes: ECM_RS0109375

88. Riboflavin transport in via proton symport
   H+ [extracellular space] + Riboflavin [extracellular space] → H+ [cytosol] + Riboflavin [cytosol]

89. Ribose transport via ABC system, EC 3.6.3.17
   ATP [cytosol] + H2O [cytosol] + D-Ribose [extracellular space] → ADP [cytosol] + H+ [cytosol] + Phosphate [cytosol] + D-Ribose [cytosol]
   Genes: ECM_RS0104970

90. L iditol 2 dehydrogenase
   L_Iditol [default] + NAD+ [cytosol] ⇌ H+ [cytosol] + NADH [cytosol] + L_Sorbose [default]
   Genes: ECM_RS0104740

91. L sorbitol dehydrogenase L sorbose producing
   NAD+ [cytosol] + L_Sorbitol [default] → H+ [cytosol] + NADH [cytosol] + L_Sorbose [default]
   Genes: ECM_RS0104740

92. Sucrose phosphorylase
   Phosphate [cytosol] + Sucrose [default] → D-Fructose [cytosol] + D-Glucose 1-phosphate [cytosol]
   Genes: ECM_RS0109695

93. Sulfate transport in via proton symport
   H+ [extracellular space] + Sulfate [extracellular space] → H+ [cytosol] + Sulfate [cytosol]
   Genes: LLMG_RS00350_missing

94. Spermidine transport via ABC system, EC 3.6.3.31
   ATP [cytosol] + H2O [cytosol] + Spermidine [extracellular space] → ADP [cytosol] + H+ [cytosol] + Phosphate [cytosol] + Spermidine [cytosol]
   Genes: ECM_RS0102510 and ECM_RS0102500 and ECM_RS0102505 and ECM_RS0102515

95. Sucrose transport via PEP:Pyr PTS
   Phosphoenolpyruvate [cytosol] + Sucrose [extracellular space] → Pyruvate [cytosol] + Sucrose 6-phosphate [cytosol]
   Genes: ((ECM_RS0101815 and ECM_RS0101355) or (ECM_RS0101815 and LLMG_RS07195_missing and ECM_RS0101355)) or (((lp_0185_missing or lp_3219_missing) and ECM_RS0101815 and ECM_RS0101355) or ((lp_3520_missing and lp_3522_missing) and ECM_RS0101815 and ECM_RS0101355))

96. Sulfate transporter via ABC
   ATP [cytosol] + H2O [cytosol] + Sulfate [extracellular space] → ADP [cytosol] + H+ [cytosol] + Phosphate [cytosol] + Sulfate [cytosol]
   Genes: ECM_RS0101625

97. thymidine transport in via proton symport
   H+ [extracellular space] + Thymidine [default] → H+ [cytosol] + Thymidine [cytosol]
   Genes: ECM_RS0102225

98. Thiamine transport via ABC system
   ATP [cytosol] + H2O [cytosol] + Thiamin [extracellular space] → ADP [cytosol] + H+ [cytosol] + Phosphate [cytosol] + Thiamin [cytosol]

99. Trehalose transport via PEP:Pyr PTS, EC 2.7.1.69
   Phosphoenolpyruvate [cytosol] + Trehalose [extracellular space] → Pyruvate [cytosol] + Alpha,alpha'-Trehalose 6-phosphate [cytosol]
   Genes: (ECM_RS0101815 and LLMG_RS02305_missing and ECM_RS0101355) or ((lp_0264_missing and lp_0265_missing) and ECM_RS0101815 and ECM_RS0101355)

100. L tryptophan reversible transport via proton symport
   H+ [extracellular space] + L-Tryptophan [extracellular space] ⇌ H+ [cytosol] + L-Tryptophan [cytosol]

101. L-tyrosine transport in/out via proton symport
   H+ [extracellular space] + L-Tyrosine [extracellular space] ⇌ H+ [cytosol] + L-Tyrosine [cytosol]
   Genes: ECM_RS0107095 or ECM_RS0104915

102. Uracil transport in via proton symport
   H+ [extracellular space] + Uracil [extracellular space] → H+ [cytosol] + Uracil [cytosol]
   Genes: ECM_RS0101370

103. L valine reversible transport via proton symport
   H+ [extracellular space] + L-Valine [extracellular space] ⇌ H+ [cytosol] + L-Valine [cytosol]
   Genes: ECM_RS0105025 or ECM_RS0102320 or ECM_RS0102315

104. Xanthine transport in via proton symport
   H+ [extracellular space] + Xanthine [extracellular space] → H+ [cytosol] + Xanthine [cytosol]
   Genes: ECM_RS0104920

105. Zinc transport via ABC system, EC 3.6.3.5
   ATP [cytosol] + H2O [cytosol] + Zinc [extracellular space] → ADP [cytosol] + H+ [cytosol] + Phosphate [cytosol] + Zinc [cytosol]
   Genes: ECM_RS0107375 and LLMG_RS12025_missing and LLMG_RS12035_missing

106. Arginineornithine antiporter
   L-Arginine [extracellular space] + L Ornithine [cytosol] ⇌ L-Arginine [cytosol] + L Ornithine [extracellular space]
   Genes: (LLMG_RS11565_missing or ECM_RS0109060) or (ECM_RS0101305 or ECM_RS0108100 or ECM_RS0101300 or LAR_RS09710_missing or ECM_RS0109060)

107. ornithine transport in via proton symport
   H+ [extracellular space] + L Ornithine [extracellular space] → H+ [cytosol] + L Ornithine [cytosol]
   Genes: ECM_RS0101305

108. Copper transport via ABC system, EC 3.6.3.4
   ATP [cytosol] + Cu2+ [extracellular space] + H2O [cytosol] → ADP [cytosol] + Copper [cytosol] + H+ [cytosol] + Phosphate [cytosol]
   Genes: ECM_RS0101160 and ECM_RS0101155

109. Copper export via ATPase, EC 3.6.3.-, 3.6.3.4
   ATP [cytosol] + Copper [cytosol] + H2O [cytosol] → ADP [cytosol] + Cu2+ [extracellular space] + H+ [cytosol] + Phosphate [cytosol]
   Genes: ECM_RS0101165

110. L-proline transport via ABC system
   ATP [cytosol] + H2O [cytosol] + L-Proline [extracellular space] → ADP [cytosol] + H+ [cytosol] + Phosphate [cytosol] + L-Proline [cytosol]
   Genes: LLMG_RS05325_missing and LLMG_RS05330_missing

111. L proline transport out via proton antiport
   H+ [extracellular space] + L-Proline [cytosol] → H+ [cytosol] + L-Proline [extracellular space]

112. L threonine reversible transport via proton symport
   H+ [extracellular space] + L-Threonine [extracellular space] ⇌ H+ [cytosol] + L-Threonine [cytosol]

113. L-threonine transport out via proton antiport
   H+ [extracellular space] + L-Threonine [cytosol] → H+ [cytosol] + L-Threonine [extracellular space]
   Genes: ECM_RS0109940 or ECM_RS0109820 or ECM_RS0109945

Genes: lp_2647_missing, lp_2648_missing, lp_2649_missing, lp_2650_missing, ECM_RS0101815, ECM_RS0101355, lp_2531_missing, lp_2969_missing, LLMG_RS01620_missing, LLMG_RS01625_missing, LLMG_RS01635_missing, LLMG_RS01630_missing, ECM_RS0101445, ECM_RS0109535, ECM_RS0109380, LLMG_RS11565_missing, ECM_RS0109060, ECM_RS0101305, ECM_RS0108100, ECM_RS0101300, LAR_RS09710_missing, ECM_RS0101375, LLMG_RS09750_missing, ECM_RS0101400, LLMG_RS09730_missing, ECM_RS0101405, ECM_RS0101395, LLMG_RS09755_missing, LLMG_RS09765_missing, lp_2363_missing, ECM_RS0101390, lp_2368_missing, lp_2369_missing, ECM_RS0101410, ECM_RS0101385, LAR_RS02470_missing, lp_0367_missing, lp_0368_missing, ECM_RS0107200, ECM_RS0107195, lp_1609_missing, lp_1610_missing, ECM_RS0107205, ECM_RS0107190, ECM_RS0101700, ECM_RS0104930, ECM_RS0106780, ECM_RS0106775, ECM_RS0106785, ECM_RS0101160, ECM_RS0101155, ECM_RS0101165, ECM_RS0103830, LLMG_RS01930_missing, ECM_RS0107525, ECM_RS0107520, lp_2017_missing, ECM_RS0107510, lp_1406_missing, ECM_RS0105315, ECM_RS0108855, ECM_RS0103680, LLMG_RS01795_missing, LLMG_RS01785_missing, LLMG_RS01790_missing, LLMG_RS01800_missing, LLMG_RS07900_missing, LLMG_RS03765_missing, LLMG_RS03760_missing, LLMG_RS03755_missing, lp_2097_missing, lp_3599_missing, lp_3600_missing, lp_3601_missing, ECM_RS0105705, lp_3547_missing, lp_3548_missing, ECM_RS0108740, ECM_RS0105235, ECM_RS0109235, LAR_RS03390_missing, lp_3520_missing, lp_3522_missing, LAR_RS00165_missing, ECM_RS0108795, ECM_RS0102210, ECM_RS0102215, ECM_RS0107960, ECM_RS0107965, ECM_RS0107970, ECM_RS0103225, lp_2111_missing, ECM_RS0109905, ECM_RS0109900, ECM_RS0109895, ECM_RS0109890, lp_2498_missing, ECM_RS0108625, lp_2844_missing, ECM_RS0108620, lp_1311_missing, lp_1299_missing, LLMG_RS09920_missing, LLMG_RS09915_missing, ECM_RS0105220, LLMG_RS05325_missing, LLMG_RS05330_missing, ECM_RS0106285, lp_1372_missing, ECM_RS0109080, lp_2989_missing, ECM_RS0106220, ECM_RS0105760, ECM_RS0105755, ECM_RS0102315, lp_0399_missing, lp_2213_missing, ECM_RS0105025, ECM_RS0105655, ECM_RS0102320, ECM_RS0108155, ECM_RS0108150, ECM_RS0109845, LLMG_RS03815_missing, LLMG_RS03810_missing, LLMG_RS03820_missing, LLMG_RS08245_missing, lp_0576_missing, lp_0577_missing, lp_0586_missing, lp_0587_missing, lp_0575_missing, ECM_RS0107230, ECM_RS0107225, ECM_RS0107235, LLMG_RS01740_missing, LLMG_RS01730_missing, LLMG_RS01750_missing, ECM_RS0100825, ECM_RS0100830, ECM_RS0104760, ECM_RS0104755, LLMG_RS00140_missing, LLMG_RS00150_missing, lp_0230_missing, lp_0232_missing, ECM_RS0107380, ECM_RS0107370, ECM_RS0107375, ECM_RS0108140, ECM_RS0104735, lp_1479_missing, ECM_RS0100845, ECM_RS0108030, ECM_RS0108035, ECM_RS0109580, ECM_RS0109585, ECM_RS0103700, ECM_RS0105740, ECM_RS0107285, ECM_RS0102835, ECM_RS0109660, ECM_RS0106970, ECM_RS0105400, ECM_RS0108915, ECM_RS0101660, ECM_RS0109665, ECM_RS0108490, ECM_RS0101765, ECM_RS0101775, LLMG_RS09490_missing, ECM_RS0101780, ECM_RS0101770, LLMG_RS09515_missing, lp_0733_missing, lp_0750_missing, ECM_RS0101785, ECM_RS0104295, ECM_RS0102510, ECM_RS0102500, ECM_RS0102505, ECM_RS0102515, ECM_RS0109130, ECM_RS0109120, ECM_RS0100840, ECM_RS0109375, ECM_RS0104970, ECM_RS0104740, ECM_RS0109695, ECM_RS0109940, ECM_RS0109820, ECM_RS0109945, LLMG_RS00350_missing, LLMG_RS07195_missing, lp_0185_missing, lp_3219_missing, ECM_RS0101625, ECM_RS0102225, LLMG_RS02305_missing, lp_0264_missing, lp_0265_missing, ECM_RS0107095, ECM_RS0104915, ECM_RS0109650, ECM_RS0101370, ECM_RS0104920, LLMG_RS12025_missing, LLMG_RS12035_missing